One subsystem of AGORA2 Bacillus cereus VDM006, a genome-scale metabolic model of Bacillus cereus VDM006, version 2.01: 127 reactions and 42 genes (part 2 of 2).

66. 10-methyl-3-oxo-undecanoyl-ACPNADP+ oxidoreductase, EC 1.1.1.100
   10-methyl-3-oxo-undecanoyl-ACP + proton + Nicotinamide adenine dinucleotide phosphate - reduced ⇌ 10-methyl-3-hydroxy-undecanoyl-ACP + Nicotinamide adenine dinucleotide phosphate  (cytosol)
   Genes: KOW_RS08060 or KOW_RS19430 or KOW_RS17425 or KOW_RS25885 or KOW_RS11790 or KOW_RS09830 or KOW_RS09395 or KOW_RS23160 or KOW_RS05125

67. 3-hydroxyacyl-CoA dehydratase (3-hydroxyisobutyryl-CoA), EC 4.2.1.17
   2-Methylprop-2-enoyl-CoA + Water → (S)-3-Hydroxyisobutyryl-CoA  (cytosol)
   Genes: WP_016116536.1 or WP_016131079.1 or WP_016114813.1 or WP_016132059.1 or WP_016113285.1 or KOW_RS22715 or WP_016114919.1 or WP_006096177.1 or KOW_RS12085

68. 3-hydroxyacyl-CoA ((R)-3-hydroxybutanoyl-CoA), EC 4.2.1.55
   (R)-3-hydroxybutanoyl-CoA(4-) ⇌ crotonoyl-CoA(4-) + Water  (cytosol)
   Genes: WP_016131262.1 or KOW_RS06195 or KOW_RS04370

69. 3-hydroxyacyl-CoA dehydratase (3-hydroxybutanoyl-CoA), EC 4.2.1.17
   (S)-3-hydroxybutanoyl-CoA(4-) ⇌ crotonoyl-CoA(4-) + Water  (cytosol)
   Genes: WP_016114813.1 or WP_016116536.1 or WP_016131079.1 or WP_016132059.1 or KOW_RS22715 or WP_016114919.1 or WP_016113285.1 or KOW_RS12085 or WP_006096177.1

70. 2-Methylprop-2-enoyl-CoA (2-Methylbut-2-enoyl-CoA), EC 4.2.1.17
   2-methylcrotonoyl-CoA(4-) + Water ⇌ (2S,3S)-3-hydroxy-2-methylbutanoyl-CoA(4-)  (cytosol)
   Genes: (WP_016131079.1 or WP_016116536.1 or WP_016114813.1 or WP_016132059.1 or WP_016113285.1 or WP_016114919.1 or KOW_RS22715 or WP_006096177.1 or KOW_RS12085) or KOW_RS00140

71. 3-hydroxyacyl-CoA dehydrogenase (2-Methylacetoacetyl-CoA), EC 1.1.1.35
   (2S,3S)-3-hydroxy-2-methylbutanoyl-CoA(4-) + Nicotinamide adenine dinucleotide ⇌ 2-methylacetoacetyl-CoA(4-) + proton + Nicotinamide adenine dinucleotide - reduced  (cytosol)
   Genes: (KOW_RS00140 and (KOW_RS23545 or KOW_RS00140)) or (KOW_RS00140 or KOW_RS23545)

72. Fatty-Acid- Coenzyme A Ligase (Tetradecanoate), EC 6.2.1.3
   ATP + Coenzyme A + tetradecanoate (n-C14:0) → AMP + Diphosphate + Tetradecanoyl-CoA (n-C14:0CoA)  (cytosol)
   Genes: KOW_RS04350 or KOW_RS04590 or KOW_RS05190 or KOW_RS01470 or KOW_RS14745 or KOW_RS22725 or WP_016131231.1 or KOW_RS02765 or KOW_RS07600 or KOW_RS23560 or KOW_RS17705 or KOW_RS07605 or WP_016132093.1

73. C160 Fatty Acid Activation, EC 6.2.1.3
   ATP + Coenzyme A + Hexadecanoate (n-C16:0) → AMP + Palmitoyl-CoA (n-C16:0CoA) + Diphosphate  (cytosol)
   Genes: (KOW_RS04590 or KOW_RS04350 or KOW_RS22725 or WP_016131231.1 or KOW_RS01470 or KOW_RS14745 or KOW_RS05190 or KOW_RS17705 or KOW_RS07605 or KOW_RS07600 or KOW_RS02765 or KOW_RS23560 or WP_016132093.1) or KOW_RS11695

74. Fatty-Acid- Coenzyme A Ligase (Hexadecenoate)
   ATP + Coenzyme A + Hexadecenoate (n-C16:1) ⇌ AMP + Hexadecenoyl-CoA (n-C16:1CoA) + Diphosphate  (cytosol)
   Genes: KOW_RS05190 or KOW_RS14745 or KOW_RS01470 or WP_016131231.1 or KOW_RS22725 or KOW_RS04590 or KOW_RS04350 or WP_016132093.1 or KOW_RS23560 or KOW_RS07600 or KOW_RS02765 or KOW_RS07605 or KOW_RS17705

75. C180 Fatty Acid Activation, EC 6.2.1.3
   ATP + Coenzyme A + octadecanoate (n-C18:0) → AMP + Diphosphate + Stearoyl-CoA (n-C18:0CoA)  (cytosol)
   Genes: WP_016132093.1 or KOW_RS07605 or KOW_RS17705 or KOW_RS07600 or KOW_RS02765 or KOW_RS23560 or KOW_RS22725 or WP_016131231.1 or KOW_RS05190 or KOW_RS01470 or KOW_RS14745 or KOW_RS04350 or KOW_RS04590

76. C181 Fatty Acid Activation, EC 6.2.1.3
   ATP + Coenzyme A + octadecenoate (n-C18:1) → AMP + Octadecenoyl-CoA (n-C18:1CoA) + Diphosphate  (cytosol)
   Genes: KOW_RS23560 or KOW_RS02765 or KOW_RS07600 or KOW_RS17705 or KOW_RS07605 or WP_016132093.1 or KOW_RS04590 or KOW_RS04350 or KOW_RS01470 or KOW_RS14745 or KOW_RS05190 or WP_016131231.1 or KOW_RS22725

77. fatty-acid--CoA ligase (ANTEISO15), EC 6.2.1.3
   ATP + Coenzyme A + Fatty acid (Anteiso-C15:0) ⇌ fa4coa,Anteiso-C15:0 CoA Anteisopentadecanoyl-CoA + AMP + Diphosphate  (cytosol)
   Genes: KOW_RS07605 or KOW_RS17705 or KOW_RS23560 or KOW_RS07600 or KOW_RS02765 or WP_016132093.1 or KOW_RS04350 or KOW_RS04590 or WP_016131231.1 or KOW_RS22725 or KOW_RS01470 or KOW_RS14745 or KOW_RS05190

78. fatty-acid--CoA ligase (ANTEISO17), EC 6.2.1.3
   ATP + Coenzyme A + Fatty acid (Anteiso-C17:0) ⇌ fa12coa,Anteiso-C17:0 CoA Anteisoheptadecanoyl-CoA + AMP + Diphosphate  (cytosol)
   Genes: KOW_RS22725 or WP_016131231.1 or KOW_RS05190 or KOW_RS14745 or KOW_RS01470 or KOW_RS04350 or KOW_RS04590 or WP_016132093.1 or KOW_RS17705 or KOW_RS07605 or KOW_RS07600 or KOW_RS02765 or KOW_RS23560

79. fatty-acid--CoA ligase (ISO14), EC 6.2.1.3
   ATP + Coenzyme A + Fatty acid (Iso-C14:0) ⇌ AMP + fa1coa,Iso-C14:0 CoA Isotetradecanoyl-CoA + Diphosphate  (cytosol)
   Genes: KOW_RS04590 or KOW_RS04350 or WP_016131231.1 or KOW_RS22725 or KOW_RS01470 or KOW_RS05190 or KOW_RS14745 or KOW_RS07605 or KOW_RS17705 or KOW_RS23560 or KOW_RS02765 or KOW_RS07600 or WP_016132093.1

80. fatty-acid--CoA ligase (ISO15), EC 6.2.1.3
   ATP + Coenzyme A + Fatty acid (Iso-C15:0) ⇌ AMP + fa3coa,Iso-C15:0 CoA Isopentadecanoyl-CoA + Diphosphate  (cytosol)
   Genes: WP_016132093.1 or KOW_RS07605 or KOW_RS17705 or KOW_RS23560 or KOW_RS07600 or KOW_RS02765 or WP_016131231.1 or KOW_RS22725 or KOW_RS05190 or KOW_RS01470 or KOW_RS14745 or KOW_RS04350 or KOW_RS04590

81. fatty-acid--CoA ligase (ISO16), EC 6.2.1.3
   ATP + Coenzyme A + Fatty acid (iso-C16:0) ⇌ AMP + fa6coa,Iso-C16:0 CoA Isohexadecanoyl-CoA + Diphosphate  (cytosol)
   Genes: KOW_RS07605 or KOW_RS17705 or KOW_RS23560 or KOW_RS07600 or KOW_RS02765 or WP_016132093.1 or KOW_RS04590 or KOW_RS04350 or WP_016131231.1 or KOW_RS22725 or KOW_RS05190 or KOW_RS01470 or KOW_RS14745

82. fatty-acid--CoA ligase (ISO17), EC 6.2.1.3
   ATP + Coenzyme A + Fatty acid (Iso-C17:0) ⇌ AMP + fa11coa, Iso-C17:0 CoA Isoheptadecanoyl-CoA + Diphosphate  (cytosol)
   Genes: KOW_RS07605 or KOW_RS17705 or KOW_RS07600 or KOW_RS02765 or KOW_RS23560 or WP_016132093.1 or KOW_RS04590 or KOW_RS04350 or KOW_RS22725 or WP_016131231.1 or KOW_RS01470 or KOW_RS14745 or KOW_RS05190

83. 3-hydroxyacyl-CoA dehydrogenase (acetoacetyl-CoA), EC 1.1.1.35
   Acetoacetyl-CoA + proton + Nicotinamide adenine dinucleotide - reduced ⇌ (S)-3-hydroxybutanoyl-CoA(4-) + Nicotinamide adenine dinucleotide  (cytosol)
   Genes: (KOW_RS00140 and (KOW_RS00140 or KOW_RS23545)) or (KOW_RS00140 or KOW_RS23545)

84. 3-hydroxyacyl-CoA dehydrogenase (3-oxohexanoyl-CoA), EC 1.1.1.35
   3-Oxohexanoyl-CoA + proton + Nicotinamide adenine dinucleotide - reduced ⇌ (S)-3-Hydroxyhexanoyl-CoA + Nicotinamide adenine dinucleotide  (cytosol)
   Genes: ((KOW_RS00140 or KOW_RS23545) and KOW_RS00140) or (KOW_RS23545 or KOW_RS00140)

85. 3-hydroxyacyl-CoA dehydrogenase (3-oxooctanoyl-CoA), EC 1.1.1.35
   3-Oxooctanoyl-CoA + proton + Nicotinamide adenine dinucleotide - reduced ⇌ (S)-3-Hydroxyoctanoyl-CoA + Nicotinamide adenine dinucleotide  (cytosol)
   Genes: (KOW_RS00140 and (KOW_RS00140 or KOW_RS23545)) or (KOW_RS00140 or KOW_RS23545)

86. 3-hydroxyacyl-CoA dehydratase (3-hydroxyoctanoyl-CoA), EC 4.2.1.17
   (S)-3-Hydroxyoctanoyl-CoA ⇌ Water + trans-Oct-2-enoyl-CoA  (cytosol)
   Genes: KOW_RS12085 or WP_006096177.1 or KOW_RS22715 or WP_016114919.1 or WP_016113285.1 or WP_016132059.1 or WP_016114813.1 or WP_016116536.1 or WP_016131079.1

87. 3-hydroxyacyl-CoA dehydrogenase (3-oxodecanoyl-CoA), EC 1.1.1.35
   3-Oxodecanoyl-CoA + proton + Nicotinamide adenine dinucleotide - reduced ⇌ (S)-3-Hydroxydecanoyl-CoA + Nicotinamide adenine dinucleotide  (cytosol)
   Genes: (KOW_RS00140 and (KOW_RS23545 or KOW_RS00140)) or (KOW_RS00140 or KOW_RS23545)

88. 3-hydroxyacyl-CoA dehydratase (3-hydroxydecanoyl-CoA), EC 4.2.1.17
   (S)-3-Hydroxydecanoyl-CoA ⇌ trans-Dec-2-enoyl-CoA + Water  (cytosol)
   Genes: WP_016132059.1 or WP_016114813.1 or WP_016131079.1 or WP_016116536.1 or KOW_RS12085 or WP_006096177.1 or WP_016114919.1 or KOW_RS22715 or WP_016113285.1

89. 3-hydroxyacyl-CoA dehydrogenase (3-oxododecanoyl-CoA), EC 1.1.1.35
   3-Oxododecanoyl-CoA + proton + Nicotinamide adenine dinucleotide - reduced ⇌ (S)-3-Hydroxydodecanoyl-CoA + Nicotinamide adenine dinucleotide  (cytosol)
   Genes: (KOW_RS00140 and (KOW_RS23545 or KOW_RS00140)) or (KOW_RS23545 or KOW_RS00140)

90. 3-hydroxyacyl-CoA dehydratase (3-hydroxydodecanoyl-CoA), EC 4.2.1.17
   (S)-3-Hydroxydodecanoyl-CoA ⇌ trans-Dodec-2-enoyl-CoA + Water  (cytosol)
   Genes: WP_016113285.1 or KOW_RS22715 or WP_016114919.1 or WP_006096177.1 or KOW_RS12085 or WP_016131079.1 or WP_016116536.1 or WP_016114813.1 or WP_016132059.1

91. 3-hydroxyacyl-CoA dehydrogenase (3-oxotetradecanoyl-CoA), EC 1.1.1.35
   3-Oxotetradecanoyl-CoA + proton + Nicotinamide adenine dinucleotide - reduced ⇌ (S)-3-Hydroxytetradecanoyl-CoA + Nicotinamide adenine dinucleotide  (cytosol)
   Genes: (KOW_RS00140 and (KOW_RS00140 or KOW_RS23545)) or (KOW_RS00140 or KOW_RS23545)

92. 3-hydroxyacyl-CoA dehydratase (3-hydroxytetradecanoyl-CoA), EC 4.2.1.17
   (S)-3-Hydroxytetradecanoyl-CoA ⇌ Water + trans-Tetradec-2-enoyl-CoA  (cytosol)
   Genes: KOW_RS22715 or WP_016114919.1 or WP_016113285.1 or KOW_RS12085 or WP_006096177.1 or WP_016114813.1 or WP_016116536.1 or WP_016131079.1 or WP_016132059.1

93. 3-hydroxyacyl-CoA dehydrogenase (3-oxohexadecanoyl-CoA), EC 1.1.1.35
   3-oxopalmitoyl-CoA(4-) + proton + Nicotinamide adenine dinucleotide - reduced ⇌ (S)-3-Hydroxyhexadecanoyl-CoA + Nicotinamide adenine dinucleotide  (cytosol)
   Genes: ((KOW_RS23545 or KOW_RS00140) and KOW_RS00140) or (KOW_RS23545 or KOW_RS00140)

94. 3-hydroxyacyl-CoA dehydratase (3-hydroxyhexadecanoyl-CoA), EC 4.2.1.17
   (S)-3-Hydroxyhexadecanoyl-CoA ⇌ Water + trans-Hexadec-2-enoyl-CoA  (cytosol)
   Genes: WP_016113285.1 or WP_016114919.1 or KOW_RS22715 or WP_006096177.1 or KOW_RS12085 or WP_016131079.1 or WP_016116536.1 or WP_016114813.1 or WP_016132059.1

95. 3-hydroxyadipyl-CoA dehydrogenase (NADH), EC 1.1.1.35
   (3S)-3-Hydroxyadipyl-CoA + Nicotinamide adenine dinucleotide → proton + Nicotinamide adenine dinucleotide - reduced + 3-Oxoadipyl-CoA  (cytosol)
   Genes: (KOW_RS00140 and (KOW_RS00140 or KOW_RS23545)) or (KOW_RS23545 or KOW_RS00140)

96. beta-ketoacyl-ACP synthase, EC 2.3.1.41
   Acetyl-ACP + proton + Malonyl-[acyl-carrier protein] → acyl carrier protein + Acetoacetyl-ACP + Carbon dioxide  (cytosol)
   Genes: (KOW_RS15125 or KOW_RS05520) and (KOW_RS16565 or KOW_RS05515)

97. 3-oxoacyl-[acyl-carrier-protein] reductase (n-C4:0), EC 1.1.1.100
   Acetoacetyl-ACP + proton + Nicotinamide adenine dinucleotide phosphate - reduced ⇌ (3R)-3-Hydroxyacyl-[acyl-carrier protein] + Nicotinamide adenine dinucleotide phosphate  (cytosol)
   Genes: KOW_RS08060 or KOW_RS19430 or KOW_RS11790 or KOW_RS25885 or KOW_RS17425 or KOW_RS09830 or KOW_RS09395 or KOW_RS05125 or KOW_RS23160

98. 3-hydroxyacyl-[acyl-carrier-protein] dehydratase (n-C4:0), EC 4.2.1.59
   (3R)-3-Hydroxyacyl-[acyl-carrier protein] → But-2-enoyl-[acyl-carrier protein] + Water  (cytosol)

99. enoyl-[acyl-carrier-protein] reductase (NADH) (n-C4:0), EC 1.3.1.9
   But-2-enoyl-[acyl-carrier protein] + proton + Nicotinamide adenine dinucleotide - reduced → Butyryl-ACP (n-C4:0ACP) + Nicotinamide adenine dinucleotide  (cytosol)
   Genes: KOW_RS05690

100. 3-oxoacyl-[acyl-carrier-protein] synthase (n-C6:0), EC 2.3.1.41
   Butyryl-ACP (n-C4:0ACP) + proton + Malonyl-[acyl-carrier protein] → 3-Oxohexanoyl-[acyl-carrier protein] + acyl carrier protein + Carbon dioxide  (cytosol)
   Genes: (KOW_RS15125 or KOW_RS05520) and (KOW_RS05515 or KOW_RS16565)

101. 3-oxoacyl-[acyl-carrier-protein] reductase (n-C6:0), EC 1.1.1.100
   3-Oxohexanoyl-[acyl-carrier protein] + proton + Nicotinamide adenine dinucleotide phosphate - reduced ⇌ (R)-3-Hydroxyhexanoyl-[acyl-carrier protein] + Nicotinamide adenine dinucleotide phosphate  (cytosol)
   Genes: KOW_RS19430 or KOW_RS08060 or KOW_RS11790 or KOW_RS25885 or KOW_RS17425 or KOW_RS09395 or KOW_RS09830 or KOW_RS05125 or KOW_RS23160

102. 3-hydroxyacyl-[acyl-carrier-protein] dehydratase (n-C6:0), EC 4.2.1.59
   (R)-3-Hydroxyhexanoyl-[acyl-carrier protein] → Water + trans-Hex-2-enoyl-[acyl-carrier protein]  (cytosol)

103. enoyl-[acyl-carrier-protein] reductase (NADH) (n-C6:0), EC 1.3.1.9
   proton + Nicotinamide adenine dinucleotide - reduced + trans-Hex-2-enoyl-[acyl-carrier protein] → Hexanoyl-ACP (n-C6:0ACP) + Nicotinamide adenine dinucleotide  (cytosol)
   Genes: KOW_RS05690

104. 3-oxoacyl-[acyl-carrier-protein] synthase (n-C8:0), EC 2.3.1.41
   proton + Hexanoyl-ACP (n-C6:0ACP) + Malonyl-[acyl-carrier protein] → 3-Oxooctanoyl-[acyl-carrier protein] + acyl carrier protein + Carbon dioxide  (cytosol)
   Genes: (KOW_RS05520 or KOW_RS15125) and (KOW_RS05515 or KOW_RS16565)

105. 3-oxoacyl-[acyl-carrier-protein] reductase (n-C8:0), EC 1.1.1.100
   3-Oxooctanoyl-[acyl-carrier protein] + proton + Nicotinamide adenine dinucleotide phosphate - reduced ⇌ (R)-3-Hydroxyoctanoyl-[acyl-carrier protein] + Nicotinamide adenine dinucleotide phosphate  (cytosol)
   Genes: KOW_RS23160 or KOW_RS05125 or KOW_RS09830 or KOW_RS09395 or KOW_RS17425 or KOW_RS25885 or KOW_RS11790 or KOW_RS08060 or KOW_RS19430

106. 3-hydroxyacyl-[acyl-carrier-protein] dehydratase (n-C8:0), EC 4.2.1.59
   (R)-3-Hydroxyoctanoyl-[acyl-carrier protein] → Water + trans-Oct-2-enoyl-[acyl-carrier protein]  (cytosol)

107. enoyl-[acyl-carrier-protein] reductase (NADH) (n-C8:0), EC 1.3.1.9
   proton + Nicotinamide adenine dinucleotide - reduced + trans-Oct-2-enoyl-[acyl-carrier protein] → Nicotinamide adenine dinucleotide + Octanoyl-ACP (n-C8:0ACP)  (cytosol)
   Genes: KOW_RS05690

108. 3-oxoacyl-[acyl-carrier-protein] synthase (n-C10:0), EC 2.3.1.41
   proton + Malonyl-[acyl-carrier protein] + Octanoyl-ACP (n-C8:0ACP) → 3-Oxodecanoyl-[acyl-carrier protein] + acyl carrier protein + Carbon dioxide  (cytosol)
   Genes: (KOW_RS16565 or KOW_RS05515) and (KOW_RS15125 or KOW_RS05520)

109. 3-oxoacyl-[acyl-carrier-protein] reductase (n-C10:0), EC 1.1.1.100
   3-Oxodecanoyl-[acyl-carrier protein] + proton + Nicotinamide adenine dinucleotide phosphate - reduced ⇌ (R)-3-Hydroxydecanoyl-[acyl-carrier protein] + Nicotinamide adenine dinucleotide phosphate  (cytosol)
   Genes: KOW_RS08060 or KOW_RS19430 or KOW_RS17425 or KOW_RS11790 or KOW_RS25885 or KOW_RS09395 or KOW_RS09830 or KOW_RS23160 or KOW_RS05125

110. 3-hydroxyacyl-[acyl-carrier-protein] dehydratase (n-C10:0), EC 4.2.1.59
   (R)-3-Hydroxydecanoyl-[acyl-carrier protein] → Water + trans-Dec-2-enoyl-[acyl-carrier protein]  (cytosol)

111. enoyl-[acyl-carrier-protein] reductase (NADH) (n-C10:0), EC 1.3.1.9
   proton + Nicotinamide adenine dinucleotide - reduced + trans-Dec-2-enoyl-[acyl-carrier protein] → Decanoyl-ACP (n-C10:0ACP) + Nicotinamide adenine dinucleotide  (cytosol)
   Genes: KOW_RS05690

112. 3-oxoacyl-[acyl-carrier-protein] synthase (n-C12:0), EC 2.3.1.41
   Decanoyl-ACP (n-C10:0ACP) + proton + Malonyl-[acyl-carrier protein] → 3-Oxododecanoyl-[acyl-carrier protein] + acyl carrier protein + Carbon dioxide  (cytosol)
   Genes: (KOW_RS15125 or KOW_RS05520) and (KOW_RS05515 or KOW_RS16565)

113. 3-oxoacyl-[acyl-carrier-protein] reductase (n-C12:0), EC 1.1.1.100
   3-Oxododecanoyl-[acyl-carrier protein] + proton + Nicotinamide adenine dinucleotide phosphate - reduced ⇌ (R)-3-Hydroxydodecanoyl-[acyl-carrier protein] + Nicotinamide adenine dinucleotide phosphate  (cytosol)
   Genes: KOW_RS25885 or KOW_RS11790 or KOW_RS17425 or KOW_RS19430 or KOW_RS08060 or KOW_RS05125 or KOW_RS23160 or KOW_RS09395 or KOW_RS09830

114. 3-hydroxyacyl-[acyl-carrier-protein] dehydratase (n-C12:0), EC 4.2.1.59
   (R)-3-Hydroxydodecanoyl-[acyl-carrier protein] → Water + trans-Dodec-2-enoyl-[acyl-carrier protein]  (cytosol)

115. enoyl-[acyl-carrier-protein] reductase (NADH) (n-C12:0), EC 1.3.1.9
   proton + Nicotinamide adenine dinucleotide - reduced + trans-Dodec-2-enoyl-[acyl-carrier protein] → Dodecanoyl-ACP (n-C12:0ACP) + Nicotinamide adenine dinucleotide  (cytosol)
   Genes: KOW_RS05690

116. 3-oxoacyl-[acyl-carrier-protein] synthase (n-C14:0), EC 2.3.1.41
   Dodecanoyl-ACP (n-C12:0ACP) + proton + Malonyl-[acyl-carrier protein] → 3-Oxotetradecanoyl-[acyl-carrier protein] + acyl carrier protein + Carbon dioxide  (cytosol)
   Genes: (KOW_RS05515 or KOW_RS16565) and (KOW_RS05520 or KOW_RS15125)

117. 3-oxoacyl-[acyl-carrier-protein] reductase (n-C14:0), EC 1.1.1.100
   3-Oxotetradecanoyl-[acyl-carrier protein] + proton + Nicotinamide adenine dinucleotide phosphate - reduced ⇌ (R)-3-Hydroxytetradecanoyl-[acyl-carrier protein] + Nicotinamide adenine dinucleotide phosphate  (cytosol)
   Genes: KOW_RS09830 or KOW_RS09395 or KOW_RS23160 or KOW_RS05125 or KOW_RS08060 or KOW_RS19430 or KOW_RS17425 or KOW_RS11790 or KOW_RS25885

118. 3-hydroxyacyl-[acyl-carrier-protein] dehydratase (n-C14:0), EC 4.2.1.59
   (R)-3-Hydroxytetradecanoyl-[acyl-carrier protein] → Water + trans-Tetradec-2-enoyl-[acyl-carrier protein]  (cytosol)

119. enoyl-[acyl-carrier-protein] reductase (NADH) (n-C14:0), EC 1.3.1.9
   proton + Nicotinamide adenine dinucleotide - reduced + trans-Tetradec-2-enoyl-[acyl-carrier protein] → Myristoyl-ACP (n-C14:0ACP) + Nicotinamide adenine dinucleotide  (cytosol)
   Genes: KOW_RS05690

120. 3-oxoacyl-[acyl-carrier-protein] synthase (n-C16:0), EC 2.3.1.41
   proton + Malonyl-[acyl-carrier protein] + Myristoyl-ACP (n-C14:0ACP) → 3-Oxohexadecanoyl-[acyl-carrier protein] + acyl carrier protein + Carbon dioxide  (cytosol)
   Genes: (KOW_RS15125 or KOW_RS05520) and (KOW_RS16565 or KOW_RS05515)

121. 3-oxoacyl-[acyl-carrier-protein] reductase (n-C16:0), EC 1.1.1.100
   3-Oxohexadecanoyl-[acyl-carrier protein] + proton + Nicotinamide adenine dinucleotide phosphate - reduced ⇌ R-3-hydroxypalmitoyl-[acyl-carrier protein] + Nicotinamide adenine dinucleotide phosphate  (cytosol)
   Genes: KOW_RS05125 or KOW_RS23160 or KOW_RS09395 or KOW_RS09830 or KOW_RS25885 or KOW_RS11790 or KOW_RS17425 or KOW_RS19430 or KOW_RS08060

122. 3-hydroxyacyl-[acyl-carrier-protein] dehydratase (n-C16:0), EC 4.2.1.59
   R-3-hydroxypalmitoyl-[acyl-carrier protein] → Water + trans-Hexadec-2-enoyl-[acyl-carrier protein]  (cytosol)

123. enoyl-[acyl-carrier-protein] reductase (NADH) (n-C16:0), EC 1.3.1.9
   proton + Nicotinamide adenine dinucleotide - reduced + trans-Hexadec-2-enoyl-[acyl-carrier protein] → Nicotinamide adenine dinucleotide + Palmitoyl-ACP (n-C16:0ACP)  (cytosol)
   Genes: KOW_RS05690

124. 3-oxoacyl-[acyl-carrier-protein] synthase (n-C18:0), EC 2.3.1.41
   proton + Malonyl-[acyl-carrier protein] + Palmitoyl-ACP (n-C16:0ACP) → 3-Oxooctadecanoyl-[acyl-carrier protein] + acyl carrier protein + Carbon dioxide  (cytosol)
   Genes: (KOW_RS05515 or KOW_RS16565) and (KOW_RS15125 or KOW_RS05520)

125. 3-oxoacyl-[acyl-carrier-protein] reductase (n-C18:0), EC 1.1.1.100
   3-Oxooctadecanoyl-[acyl-carrier protein] + proton + Nicotinamide adenine dinucleotide phosphate - reduced ⇌ (R)-3-Hydroxyoctadecanoyl-[acyl-carrier protein] + Nicotinamide adenine dinucleotide phosphate  (cytosol)
   Genes: KOW_RS25885 or KOW_RS11790 or KOW_RS17425 or KOW_RS08060 or KOW_RS19430 or KOW_RS05125 or KOW_RS23160 or KOW_RS09830 or KOW_RS09395

126. 3-hydroxyacyl-[acyl-carrier-protein] dehydratase (n-C18:0), EC 4.2.1.59
   (R)-3-Hydroxyoctadecanoyl-[acyl-carrier protein] → Water + trans-octadec-2-enoyl-[acyl-carrier protein]  (cytosol)

127. enoyl-[acyl-carrier-protein] reductase (NADH) (n-C18:0), EC 1.3.1.9
   proton + Nicotinamide adenine dinucleotide - reduced + trans-octadec-2-enoyl-[acyl-carrier protein] → Nicotinamide adenine dinucleotide + Octadecanoyl-ACP (n-C18:0ACP)  (cytosol)
   Genes: KOW_RS05690

Subsystem: Fatty acid synthesis